One subsystem of AGORA2 Escherichia coli O157 H7 str 1044, a genome-scale metabolic model of Escherichia coli O157 H7 str 1044, version 2.01: 8 reactions and 23 genes.

reaction | equation | compartment | EC | gene rule | PMID
Aminobutyraldehyde Dehydrogenase | 4-Aminobutanal + H2O + NAD+ -> 4-Aminobutanoate + 2 H+ + NADH | cytosol | 1.2.1.-, 1.2.1.19, 1.2.1.3 | (WP_000048659.1 or WP_000115947.1 or WP_001301920.1 or WP_000153502.1 or WP_001075665.1) or ECOA_RS07125 or (WP_000799956.1 or ECOA_RS00415) or ECOA_RS07010 | -
4-Aminobutyraldehyde:nad[c]+ oxidoreductase | 4-Aminobutanal + H2O + NADP+ <-> 4-Aminobutanoate + 2 H+ + NADPH | cytosol | 1.2.1.3 | WP_001075665.1 or WP_000153502.1 or WP_000115947.1 or WP_000048659.1 or WP_001301920.1 | -
Aspartate 1-Decarboxylase | L-aspartate + H+ -> beta-alanine + CO2 | cytosol | 4.1.1.11, 4.1.1.15 | (WP_000621515.1 or ECOA_RS05880) or (ECOA_RS00955 or ECOA_RS07335) or (WP_000978640.1 or WP_001295380.1) | -
beta-Alanyl-N(pai)-methyl-L-histidine hydrolase | Anserine + H2O <-> 3-Methylhistidine + beta-alanine | cytosol | - | WP_000444585.1 | -
N-(D-1-carboxyethyl)-beta-alanine:NAD+ oxidoreductase(beta-alanine-forming) | beta-Alanopine + H2O + NAD+ <-> beta-alanine + H+ + NADH + Pyruvate | cytosol | - | WP_000624372.1 or ECOA_RS18910 | -
N-Acetyl-beta-alanine amidohydrolase | H2O + N-Acetyl-beta-alanine <-> Acetate + beta-alanine | cytosol | - | WP_001301829.1 or WP_000271153.1 or ECOA_RS07670 | -
beta-Alanyl-CoA cmmonia-lyase | beta-Alanyl-CoA <-> H+ + Ammonium + acryloyl-CoA(4-) | cytosol | - | ECOA_RS02805 or WP_001230096.1 | -
Beta-Aminopropion Aldehyde:NAD+ Oxidoreductase | beta-Aminopropion aldehyde + H2O + NAD+ -> beta-alanine + 2 H+ + NADH | cytosol | - | (WP_001301920.1 or WP_000115947.1 or WP_000048659.1 or WP_000153502.1 or WP_001075665.1) or ECOA_RS07010 | -

Subsystem: Beta-alanine metabolism